Cardiolipin Biosynthesis CL(i-13:0/i-14:0/a-17:0/i-16:0) (SMP0057604, PW058529)

Organism: Homo sapiens
Category: Disease

Description
Cardiolipin (CL) is an important component of the inner mitochondrial membrane where it constitutes about 20% of the total lipid composition. It is essential for the optimal function of numerous enzymes that are involved in mitochondrial energy metabolism. (Wikipedia) Cardiolipin biosynthesis occurs mainly in the mitochondria, but there also exists an alternative synthesis route for CDP-diacylglycerol that takes place in the endoplasmic reticulum. This second route may supplement this pathway. All membrane-localized enzymes are coloured dark green in the image. First, dihydroxyacetone phosphate (or glycerone phosphate) from glycolysis is used by the cytosolic enzyme glycerol-3-phosphate dehydrogenase [NAD(+)] to synthesize sn-glycerol 3-phosphate. Second, the mitochondrial outer membrane enzyme glycerol-3-phosphate acyltransferase esterifies an acyl-group to the sn-1 position of sn-glycerol 3-phosphate to form 1-acyl-sn-glycerol 3-phosphate (lysophosphatidic acid or LPA). Third, the enzyme 1-acyl-sn-glycerol-3-phosphate acyltransferase converts LPA into phosphatidic acid (PA or 1,2-diacyl-sn-glycerol 3-phosphate) by esterifying an acyl-group to the sn-2 position of the glycerol backbone. PA is then transferred to the inner mitochondrial membrane to continue cardiolipin synthesis. Fourth, magnesium-dependent phosphatidate cytidylyltransferase catalyzes the conversion of PA into CDP-diacylglycerol. Fifth, CDP-diacylglycerol--glycerol-3-phosphate 3-phosphatidyltransferase synthesizes phosphatidylglycerophosphate (PGP). Sixth, phosphatidylglycerophosphatase and protein-tyrosine phosphatase dephosphorylates PGP to form phosphatidylglycerol (PG). Last, cardiolipin synthase catalyzes the synthesis of cardiolipin by transferring a phosphatidyl group from a second CDP-diacylglycerol to PG. It requires a divalent metal cation cofactor. Newly synthesized cardiolipins undergo remodeling, a process carried out by the enzyme tafazzin. A mutated tafazzin gene disrupts this post-synthetic remodeling and causes Barth syndrome (BTHS), an X-linked human disease (PMID: 16973164). BTHS patients seem to lack acyl specificity and consequently, many potential cardiolipin species can exist (PMID: 16226238).

Reactions and transport
1. NADH + Dihydroxyacetone phosphate + Hydrogen Ion => NAD + Glycerol 3-phosphate; catalysed by Glycerol-3-phosphate dehydrogenase [NAD(+)], cytoplasmic (GPD1)
2. Isotridecanoyl-CoA + Glycerol 3-phosphate => Coenzyme A + LPA(i-13:0/0:0); catalysed by Glycerol-3-phosphate acyltransferase 1, mitochondrial (GPAM)
3. LPA(i-13:0/0:0) + Isotetradecanoyl-CoA => Coenzyme A + PA(i-13:0/i-14:0); catalysed by 1-acyl-sn-glycerol-3-phosphate acyltransferase epsilon (AGPAT5)
4. Cytidine triphosphate + PA(i-13:0/i-14:0) => CDP-DG(i-13:0/i-14:0) + Pyrophosphate; catalysed by Phosphatidate cytidylyltransferase 2 (CDS2); EC 2.7.7.41
5. CDP-DG(i-13:0/i-14:0) + Glycerol 3-phosphate => Cytidine monophosphate + PGP(i-13:0/i-14:0); catalysed by CDP-diacylglycerol--glycerol-3-phosphate 3-phosphatidyltransferase, mitochondrial (PGS1); EC 2.7.8.5
6. Water + PGP(i-13:0/i-14:0) => Phosphate + PG(i-13:0/i-14:0); catalysed by Phosphatidylglycerophosphatase and protein-tyrosine phosphatase 1 (PTPMT1)
7. CDP-DG(a-17:0/i-16:0) + PG(i-13:0/i-14:0) => Cytidine monophosphate + CL(i-13:0/i-14:0/a-17:0/i-16:0); catalysed by Cardiolipin synthase (CRLS1)

Linked pathways
Glycolysis via Dihydroxyacetone phosphate

Proteins
Phosphatidate cytidylyltransferase 2 (CDS2, O95674); Cardiolipin synthase (CRLS1, Q9UJA2); CDP-diacylglycerol--glycerol-3-phosphate 3-phosphatidyltransferase, mitochondrial (PGS1, Q32NB8); Glycerol-3-phosphate acyltransferase 1, mitochondrial (GPAM, Q9HCL2); Glycerol-3-phosphate dehydrogenase [NAD(+)], cytoplasmic (GPD1, P21695); Phosphatidylglycerophosphatase and protein-tyrosine phosphatase 1 (PTPMT1, Q8WUK0); 1-acyl-sn-glycerol-3-phosphate acyltransferase epsilon (AGPAT5, Q9NUQ2)

Metabolites
CDP-DG(a-17:0/i-16:0); CDP-DG(i-13:0/i-14:0); CL(i-13:0/i-14:0/a-17:0/i-16:0); Coenzyme A; Cytidine monophosphate; Cytidine triphosphate; Dihydroxyacetone phosphate; Glycerol 3-phosphate; Hydrogen Ion; Isotetradecanoyl-CoA; Isotridecanoyl-CoA; LPA(i-13:0/0:0); NAD; NADH; PA(i-13:0/i-14:0); PG(i-13:0/i-14:0); PGP(i-13:0/i-14:0); Phosphate; Pyrophosphate; Water

References
PMID 16678169, PMID 21173190, PMID 22409430, PMID 18238778, PMID 16460752, PMID 24549054, PMID 7772607, PMID 14702039, PMID 17974005